acyl-[acyl-carrier protein] thioesterase pathway in an organism or community that the file does not name
Subsystem of Mada85 (Talon-Jost/SynCom), a genome-scale metabolic model of an organism or community that the file does not name. It holds 6 reactions and 2 genes.

1. Dodecanoyl-[acyl-carrier-protein] hydrolase (rxn06556_c0), EC 3.1.2.21
   H2O + Dodecanoyl-ACP → H+ + ACP + ddca  (cytosol)
   Genes: gnl_DSMZ_unitig_0_quiver_consensus_2976207_2978387 or gnl_DSMZ_unitig_0_quiver_consensus_3016166_3018358

2. fatty-acyl-ACP hydrolase (rxn08433_c0), EC 3.1.2.14
   H2O + Decanoyl-ACP → H+ + ACP + Decanoate  (cytosol)

3. fatty-acyl-ACP hydrolase (rxn08434_c0), EC 3.1.2.14
   H2O + Myristoyl-ACP → H+ + ACP + Myristic acid  (cytosol)

4. fatty-acyl-ACP hydrolase (rxn08438_c0), EC 3.1.2.14
   H2O + Octanoyl-ACP → H+ + ACP + octanoate  (cytosol)

5. fatty-acyl-ACP hydrolase (rxn09456_c0), EC 3.1.2.14
   H2O + Octadecanoyl-ACP → H+ + ACP + ocdca  (cytosol)

6. RXN-9548 (rxn34724_c0), EC 3.1.2.14
   H2O + Stearoyl-[acyl-carrier protein] → H+ + ACP + ocdca  (cytosol)